One subsystem of Path2Models BMID000000141513, a genome-scale metabolic model of Thermomonospora curvata (strain ATCC 19995 / DSM 43183 / JCM 3096 / NCIMB 10081): 23 reactions and 38 genes.
The model assigns no subsystems; reactions are grouped by the KEGG pathway of their KEGG reaction, so a group may be only a fragment of its pathway. Arrows are two-way because the pipeline did not curate directions.

- D-fructofuranose 1,6-bisphosphate(4-) <-> D-glyceraldehyde 3-phosphate + glycerone phosphate in the intracellular. D-fructose-1,6-bisphosphate D-glyceraldehyde-3-phosphate-lyase (glycerone-phosphate-forming) (EC 4.1.2.13), encoded by Tcur_0207 or MetaCyc_GHHD_213_MONOMER.
- pyruvate + D-glyceraldehyde 3-phosphate <-> 2-dehydro-3-deoxy-6-phosphonato-D-gluconate(3-) in the intracellular. 2-dehydro-3-deoxy-D-gluconate-6-phosphate D-glyceraldehyde-3-phosphate-lyase (EC 4.1.2.-, 4.1.2.14), encoded by Tcur_1744 or MetaCyc_GHHD_1781_MONOMER.
- H2O + 2-dehydro-3-deoxy-6-phosphonato-D-gluconate(3-) <-> 6-phosphonatooxy-D-gluconate in the intracellular. 6-Phospho-D-gluconate hydro-lyase(2-dehydro-3-deoxy-6-phospho-D-gluconate-forming) (EC 4.2.1.12), encoded by Tcur_1742 or MetaCyc_GHHD_1779_MONOMER.
- CO(2) + D-ribulose 5-phosphate(2-) + NADPH <-> 6-phosphonatooxy-D-gluconate + NADP(+) in the intracellular. 6-phospho-D-gluconate:NADP+ 2-oxidoreductase (decarboxylating) (EC 1.1.1.-, 1.1.1.44), encoded by Tcur_0003 or Tcur_2816 or MetaCyc_GHHD_3_MONOMER or MetaCyc_GHHD_2869_MONOMER.
- H2O + 6-O-phosphono-D-glucono-1,5-lactone <-> H(+) + 6-phosphonatooxy-D-gluconate in the intracellular. 6-Phospho-D-glucono-1,5-lactone lactonohydrolase (EC 3.1.1.31), encoded by Tcur_2208 or MetaCyc_GHHD_2255_MONOMER.
- H(+) + 6-phosphonatooxy-D-gluconate + ADP <-> ATP + D-gluconate in the intracellular. ATP:D-Gluconate 6-phosphotransferase (EC 2.7.1.12), encoded by Tcur_3878 or MetaCyc_GHHD_3942_MONOMER.
- H2O + D-glucono-1,5-lactone <-> H(+) + D-gluconate in the intracellular. D-Glucono-1,5-lactone lactonohydrolase (EC 3.1.1.17), no gene assigned.
- H(+) + 6-O-phosphono-D-glucono-1,5-lactone + NADPH <-> NADP(+) + beta-D-glucose 6-phosphate(2-) in the intracellular. D-glucose-6-phosphate:NADP+ 1-oxidoreductase (EC 1.1.1.49), encoded by Tcur_2210 or MetaCyc_GHHD_2257_MONOMER.
- alpha-D-glucose 6-phosphate(2-) <-> beta-D-glucose 6-phosphate(2-) in the intracellular. alpha-D-Glucose 6-phosphate ketol-isomerase (EC 5.1.3.15, 5.3.1.9), encoded by Tcur_2212 or Tcur_4061.
- D-glyceraldehyde 3-phosphate + acetaldehyde <-> 2-deoxy-D-ribofuranose 5-phosphate(2-) in the intracellular. 2-deoxy-D-ribose-5-phosphate acetaldehyde-lyase (D-glyceraldehyde-3-phosphate-forming) (EC 4.1.2.4), encoded by Tcur_0850 or MetaCyc_GHHD_866_MONOMER.
- 2-deoxy-alpha-D-ribose 1-phosphate(2-) <-> 2-deoxy-D-ribofuranose 5-phosphate(2-) in the intracellular. 2-deoxy-D-ribose 1-phosphate 1,5-phosphomutase (EC 5.4.2.7), encoded by MetaCyc_GHHD_4249_MONOMER.
- sedoheptulose 7-phosphate(2-) + D-glyceraldehyde 3-phosphate <-> D-xylulose 5-phosphate(2-) + D-ribose 5-phosphate in the intracellular. Sedoheptulose-7-phosphate:D-glyceraldehyde-3-phosphate glycolaldehyde transferase (EC 2.2.1.1), encoded by Tcur_2214 or MetaCyc_GHHD_2261_MONOMER.
- H(+) + AMP + 5-phosphoribosyl diphosphate <-> ATP + D-ribose 5-phosphate in the intracellular. ATP:D-ribose-5-phosphate diphosphotransferase (EC 2.7.6.1), encoded by Tcur_0998 or MetaCyc_GHHD_1017_MONOMER.
- D-ribulose 5-phosphate(2-) <-> D-ribose 5-phosphate in the intracellular. D-ribose-5-phosphate aldose-ketose-isomerase (EC 5.3.1.20, 5.3.1.6), encoded by Tcur_1356 or MetaCyc_GHHD_1379_MONOMER.
- alpha-D-ribose 1-phosphate(2-) <-> D-ribose 5-phosphate in the intracellular. D-Ribose 1,5-phosphomutase (EC 5.4.2.2, 5.4.2.7), encoded by Tcur_1724.
- D-xylulose 5-phosphate(2-) <-> D-ribulose 5-phosphate(2-) in the intracellular. D-Ribulose-5-phosphate 3-epimerase (EC 5.1.3.1), encoded by Tcur_2997 or MetaCyc_GHHD_3051_MONOMER.
- D-xylulose 5-phosphate(2-) + D-erythrose 4-phosphate(2-) <-> D-glyceraldehyde 3-phosphate + beta-D-fructofuranose 6-phosphate(2-) in the intracellular. D-Fructose 6-phosphate:D-glyceraldehyde-3-phosphate glycolaldehyde transferase (EC 2.2.1.1), encoded by Tcur_2214 or MetaCyc_GHHD_2261_MONOMER.
- D-erythrose 4-phosphate(2-) + beta-D-fructofuranose 6-phosphate(2-) <-> sedoheptulose 7-phosphate(2-) + D-glyceraldehyde 3-phosphate in the intracellular. sedoheptulose-7-phosphate:D-glyceraldehyde-3-phosphate glyceronetransferase (EC 2.2.1.2), encoded by Tcur_2213 or MetaCyc_GHHD_2260_MONOMER.
- H2O + acetyl phosphate(2-) + D-glyceraldehyde 3-phosphate <-> D-xylulose 5-phosphate(2-) + phosphate in the intracellular. D-Xylulose 5-phosphate D-glyceraldehyde-3-phosphate-lyase (adding phosphate; acetyl-phosphate-forming) (EC 4.1.2.22, 4.1.2.9), encoded by Tcur_1271 or MetaCyc_GHHD_1293_MONOMER.
- H(+) + D-fructofuranose 1,6-bisphosphate(4-) + ADP <-> ATP + beta-D-fructofuranose 6-phosphate(2-) in the intracellular. ATP:D-fructose-6-phosphate 1-phosphotransferase (EC 2.7.1.11), encoded by Tcur_3043 or Tcur_1085 or MetaCyc_GHHD_3097_MONOMER.
- H2O + D-fructofuranose 1,6-bisphosphate(4-) <-> beta-D-fructofuranose 6-phosphate(2-) + phosphate in the intracellular. D-Fructose-1,6-bisphosphate 1-phosphohydrolase (EC 3.1.3.11), encoded by Tcur_1085 or Tcur_3043 or MetaCyc_GHHD_1105_MONOMER.
- beta-D-fructofuranose 6-phosphate(2-) <-> alpha-D-glucose 6-phosphate(2-) in the intracellular. alpha-D-Glucose 6-phosphate ketol-isomerase (EC 5.3.1.9), encoded by Tcur_2212 or Tcur_4061.
- H(+) + AMP + D-fructofuranose 1,6-bisphosphate(4-) <-> ADP + beta-D-fructofuranose 6-phosphate(2-) in the intracellular. ADP:D-fructose-6-phosphate 1-phosphotransferase (EC 2.7.1.146), encoded by Tcur_1085 or Tcur_3043.

Subsystem: Pentose phosphate pathway